beta-Lactam resistance - Aeromonas sp. 1805
KEGG pathway aerz01501
Organism: Aeromonas sp. 1805 (Prokaryotes > Bacteria > other Gammaproteobacteria > Aeromonas)
The steps and any description are KEGG's general ones. This genome's genes are matched to them by orthology.
Class: Human Diseases > Drug resistance: antimicrobial

Interactions and regulation (reference wiring, genes placed by orthology):
* ampC inhibits beta-Lactam antibiotics.
* beta-Lactam antibiotics indirectly activates E5E96_13190 [ampG].

Genes:
* E5E96_13190: AmpG family muropeptide MFS transporter [K08218]
* ampC (E5E96_01165): (GenBank) FOX/MOX family class [K01467; EC 3.5.2.6]
